Folate biosynthesis in Gardnerella vaginalis
Subsystem of 2702.425 (emmamglass/bacterialvaginosis_interactions), a genome-scale metabolic model of Gardnerella vaginalis. It holds 8 reactions and 5 genes.
The model file names no subsystems; reactions are grouped by the subsystem or pathway that their identifiers have in BiGG, VMH, KEGG or MetaCyc, so a group may be only a fragment of its pathway.
Gene identifiers with a prefix, such as hco:LOKO_02855, appear to be sequence matches in KEGG and can belong to other species.

1. Aminodeoxychorismate Synthase (rxn20499_c), EC 2.6.1.85
   Chorismate + L-Glutamine ⇌ ADC + L-Glutamate  (cytosol)
   Genes: hco:LOKO_02855 or rha:RHA1_ro06665

2. 7,8-dihydrofolate synthetase (rxn19488_c), EC 6.3.2.12, 6.3.2.17
   Dihydropteroate + ATP + L-Glutamate → Dihydrofolate + ADP + Phosphate + H+  (cytosol)
   Genes: gvg:HMPREF0421_21186

3. Dihydroneopterin Aldolase (rxn30368_c), EC 4.1.2.25
   Dihydroneopterin ⇌ Glycolaldehyde + 6-hydroxymethyl dihydropterin  (cytosol)
   Genes: gvh:HMPREF9231_1112

4. 2-amino-4-hydroxy-6-hydroxymethyldihydropteridine diphosphokinase (rxn30396_c), EC 2.7.6.3
   6-hydroxymethyl dihydropterin + ATP ⇌ 2-Amino-4-hydroxy-6-hydroxymethyl-7-8-dihydropteridinediphosphate + AMP + 2 H+  (cytosol)
   Genes: gvh:HMPREF9231_1112

5. Gtp 8,9-Hydrolase (rxn00302_c), EC 3.5.4.16
   H2O + GTP → Formamidopyrimidine nucleoside triphosphate + H+  (cytosol)
   Genes: ful:C4N20_06915

6. Formamidopyrimidine Nucleoside Triphosphate Amidohydrolase (rxn03419_c), EC 3.5.4.16
   H2O + Formamidopyrimidine nucleoside triphosphate ⇌ 2,5-Diaminopyrimidine nucleoside triphosphate + Formate + H+  (cytosol)
   Genes: ful:C4N20_06915

7. 2,5-Diaminopyrimidine Nucleoside Triphosphate Mutase (rxn03421_c), EC 3.5.4.16
   2,5-Diaminopyrimidine nucleoside triphosphate ⇌ 2,5-Diamino-6-(5'-triphosphoryl-3',4'-trihydroxy-2'-oxopentyl)- amino-4-oxopyrimidine  (cytosol)
   Genes: ful:C4N20_06915

8. 2-Amino-4-Hydroxy-6-(Erythro-1,2,3-Trihydroxypropyl) Dihydropteridine Triphosphate Hydrolase (rxn03174_c), EC 3.5.4.16
   2,5-Diamino-6-(5'-triphosphoryl-3',4'-trihydroxy-2'-oxopentyl)- amino-4-oxopyrimidine → 7,8-Dihydroneopterin 3'-triphosphate + H2O  (cytosol)
   Genes: ful:C4N20_06915